Cardiolipin Biosynthesis CL(10:0/11:0/15:0/i-15:0) (SMP0176008, PW177700)

Organism: Homo sapiens
Category: Metabolite Pathway / Metabolic

Description
Cardiolipin (CL) is an important component of the inner mitochondrial membrane where it constitutes about 20% of the total lipid composition. It is essential for the optimal function of numerous enzymes that are involved in mitochondrial energy metabolism (Wikipedia). Cardiolipin biosynthesis occurs mainly in the mitochondria, but there also exists an alternative synthesis route for CDP-diacylglycerol that takes place in the endoplasmic reticulum. This second route may supplement this pathway. All membrane-localized enzymes are coloured dark green in the image. First, dihydroxyacetone phosphate (or glycerone phosphate) from glycolysis is used by the cytosolic enzyme glycerol-3-phosphate dehydrogenase [NAD(+)] to synthesize sn-glycerol 3-phosphate. Second, the mitochondrial outer membrane enzyme glycerol-3-phosphate acyltransferase esterifies an acyl-group to the sn-1 position of sn-glycerol 3-phosphate to form 1-acyl-sn-glycerol 3-phosphate (lysophosphatidic acid or LPA). Third, the enzyme 1-acyl-sn-glycerol-3-phosphate acyltransferase converts LPA into phosphatidic acid (PA or 1,2-diacyl-sn-glycerol 3-phosphate) by esterifying an acyl-group to the sn-2 position of the glycerol backbone. PA is then transferred to the inner mitochondrial membrane to continue cardiolipin synthesis. Fourth, magnesium-dependent phosphatidate cytidylyltransferase catalyzes the conversion of PA into CDP-diacylglycerol. Fifth, CDP-diacylglycerol--glycerol-3-phosphate 3-phosphatidyltransferase synthesizes phosphatidylglycerophosphate (PGP). Sixth, phosphatidylglycerophosphatase and protein-tyrosine phosphatase dephosphorylates PGP to form phosphatidylglycerol (PG). Last, cardiolipin synthase catalyzes the synthesis of cardiolipin by transferring a phosphatidyl group from a second CDP-diacylglycerol to PG. It requires a divalent metal cation cofactor.

Proteins
Glycerol-3-phosphate dehydrogenase [NAD(+)], cytoplasmic (GPD1, P21695); 1-Acyl-sn-glycerol-3-phosphate acyltransferase epsilon (AGPAT5, Q9NUQ2); Phosphatidate cytidylyltransferase 2 (CDS2, O95674); CDP-diacylglycerol--glycerol-3-phosphate 3-phosphatidyltransferase, mitochondrial (PGS1, Q32NB8); Phosphatidylglycerophosphatase and protein-tyrosine phosphatase 1 (PTPMT1, Q8WUK0); Cardiolipin synthase (CRLS1, Q9UJA2); Glycerol-3-phosphate acyltransferase

Genes in the diagram
GPAM

Metabolites
Coenzyme A; Cytidine monophosphate; Cytidine triphosphate; Decanoyl-CoA; Dihydroxyacetone phosphate; Glycerol 3-phosphate; Hydrogen Ion; LysoPA(10:0/0:0); NAD; NADH; PG(16:0/16:0); Phosphate; Pyrophosphate; Undecanoyl-CoA; Water

Reactions among these elements
1. Dihydroxyacetone phosphate + NADH => Glycerol 3-phosphate + NAD; enzyme: Glycerol-3-phosphate dehydrogenase [NAD(+)], cytoplasmic (GPD1)
2. Decanoyl-CoA + Glycerol 3-phosphate => Coenzyme A + LysoPA(10:0/0:0); enzyme: Glycerol-3-phosphate acyltransferase (GPAM), glycerol-3-phosphate acyltransferase

References
PMID 16678169, PMID 21173190, PMID 22409430, PMID 18238778, PMID 16460752, PMID 24549054, PMID 7772607, PMID 14702039, PMID 17974005